AGORA2 Staphylococcus aureus subsp aureus M899: Purine synthesis
Organism: Staphylococcus aureus subsp aureus M899
11 reactions and 12 genes.

reaction | equation | compartment | EC | gene rule | PMID
ADSL1r: adenylsuccinate lyase | N6-(1,2-Dicarboxyethyl)-AMP ⇌ AMP + Fumarate | cytosol | 4.3.2.2 | SAWG_RS15190 | -
ADSL2r: adenylosuccinate lyase | (S)-2-[5-Amino-1-(5-phospho-D-ribosyl)imidazole-4-carboxamido]succinate ⇌ 5-Amino-1-(5-Phospho-D-ribosyl)imidazole-4-carboxamide + Fumarate | cytosol | 4.3.2.2 | SAWG_RS15190 | -
AICART: Phosphoribosylaminoimidazolecarboxamide Formyltransferase | 10-Formyltetrahydrofolate + 5-Amino-1-(5-Phospho-D-ribosyl)imidazole-4-carboxamide ⇌ 5-Formamido-1-(5-phospho-D-ribosyl)imidazole-4-carboxamide + 5,6,7,8-Tetrahydrofolate | cytosol | 2.1.2.3 | 585159.3.1123_12.peg | -
IMPC: IMP Cyclohydrolase | Water + IMP ⇌ 5-Formamido-1-(5-phospho-D-ribosyl)imidazole-4-carboxamide | cytosol | 2.1.2.3, 3.5.4.10 | 585159.3.1123_12.peg | -
GLUPRT: Glutamine Phosphoribosyldiphosphate Amidotransferase | L-glutamine + Water + 5-Phospho-alpha-D-ribose 1-diphosphate → L-glutamate + Diphosphate + 5-Phospho-beta-D-ribosylamine | cytosol | 2.4.2.14 | 585159.3.1120.peg | -
PRAGS: phosphoribosylglycinamide synthetase | ATP + Glycine + 5-Phospho-beta-D-ribosylamine → ADP + N1-(5-Phospho-D-ribosyl)glycinamide + proton + hydrogenphosphate | cytosol | 6.3.4.13 | 585159.3.1124.peg | -
GARFTi: phosphoribosylglycinamide formyltransferase, irreversible | 10-Formyltetrahydrofolate + N1-(5-Phospho-D-ribosyl)glycinamide → N2-Formyl-N1-(5-phospho-D-ribosyl)glycinamide + proton + 5,6,7,8-Tetrahydrofolate | cytosol | 2.1.2.2 | 585159.3.1122_3.peg | -
PRFGS: Phosphoribosylformylglycinamidine Synthase | ATP + N2-Formyl-N1-(5-phospho-D-ribosyl)glycinamide + L-glutamine + Water → ADP + 2-(Formamido)-N1-(5-phospho-D-ribosyl)acetamidine + L-glutamate + proton + hydrogenphosphate | cytosol | 6.3.5.3 | 585159.3.1117_7.peg or 585159.3.1118_6.peg or 585159.3.1119_5.peg | -
PRAIS: phosphoribosylaminoimidazole synthase | ATP + 2-(Formamido)-N1-(5-phospho-D-ribosyl)acetamidine → ADP + 5-amino-1-(5-phospho-D-ribosyl)imidazole + 2 proton + hydrogenphosphate | cytosol | 6.3.3.1 | 585159.3.1121_8.peg | -
AIRC4: Phosphoribosylaminoimidazole carboxylase | 5-amino-1-(5-phospho-D-ribosyl)imidazole + ATP + Bicarbonate → 5-amino-1-(5-phospho-D-ribosyl)imidazole-4-carboxylate + ADP + proton + hydrogenphosphate | cytosol | 4.1.1.21 | 585159.3.1114_22.peg or 585159.3.1115_15.peg | -
PRASCSi: phosphoribosylaminoimidazolesuccinocarboxamide synthase | 5-amino-1-(5-phospho-D-ribosyl)imidazole-4-carboxylate + L-aspartate + ATP → (S)-2-[5-Amino-1-(5-phospho-D-ribosyl)imidazole-4-carboxamido]succinate + ADP + proton + hydrogenphosphate | cytosol | 6.3.2.6 | 585159.3.1116_10.peg | -